One subsystem of 1359155.3 (emmamglass/PATHGENN), a genome-scale metabolic model of Anaplasma phagocytophilum str. ApWI1: 13 reactions and 2 genes.
The model file names no subsystems; reactions are grouped by the subsystem or pathway that their identifiers have in BiGG, VMH, KEGG or MetaCyc, so a group may be only a fragment of its pathway.
Identifiers like dex:HWD60_13890 are KEGG genes, often of other species, which seem to stand in for this genome's matching genes.

reaction | equation | compartment | EC | gene rule | PMID
(3S)-3-Hydroxyacyl-CoA hydro-lyase | (S)-3-Hydroxyacyl-CoA <=> trans-2-Enoyl-CoA + H2O | cytosol | 4.2.1.-, 4.2.1.134, 4.2.1.17 | dex:HWD60_13890 | -
3-Hydroxyacyl-Coa Dehydrogenase (C16:0) | 3-Oxopalmitoyl-CoA + NADH + H+ <=> NAD + (S)-3-Hydroxyhexadecanoyl-CoA | cytosol | 1.1.1.211, 1.1.1.35 | amw:U370_02815 | -
Enoyl-Coa Hydratase (C16:0) | (S)-3-Hydroxyhexadecanoyl-CoA <=> (2E)-Hexadecenoyl-CoA + H2O | cytosol | 4.2.1.17, 4.2.1.74 | dex:HWD60_13890 | -
3-Hydroxyacyl-Coa Dehydrogenase (C8:0) | 3-Oxooctanoyl-CoA + NADH + H+ <=> NAD + (S)-Hydroxyoctanoyl-CoA | cytosol | 1.1.1.211, 1.1.1.35 | amw:U370_02815 | -
Enoyl-Coa Hydratase (C8:0) | (S)-Hydroxyoctanoyl-CoA <=> (2E)-Octenoyl-CoA + H2O | cytosol | 4.2.1.17, 4.2.1.74 | dex:HWD60_13890 | -
3-Hydroxyacyl-Coa Dehydrogenase (C10:0) | 3-Oxodecanoyl-CoA + NADH + H+ <=> NAD + (S)-Hydroxydecanoyl-CoA | cytosol | 1.1.1.211, 1.1.1.35 | amw:U370_02815 | -
Enoyl-Coa Hydratase (C10:0) | (S)-Hydroxydecanoyl-CoA <=> (2E)-Decenoyl-CoA + H2O | cytosol | 4.2.1.17, 4.2.1.74 | dex:HWD60_13890 | -
3-Hydroxyacyl-Coa Dehydrogenase (C12:0) | 3-Oxododecanoyl-CoA + NADH + H+ <=> NAD + (S)-3-Hydroxydodecanoyl-CoA | cytosol | 1.1.1.211, 1.1.1.35 | amw:U370_02815 | -
Enoyl-Coa Hydratase (C12:0) | (S)-3-Hydroxydodecanoyl-CoA <=> (2E)-Dodecenoyl-CoA + H2O | cytosol | 4.2.1.17, 4.2.1.74 | dex:HWD60_13890 | -
3-Hydroxyacyl-Coa Dehydrogenase (C6:0) | 3-Oxohexanoyl-CoA + NADH + H+ <=> NAD + (S)-Hydroxyhexanoyl-CoA | cytosol | 1.1.1.211, 1.1.1.35 | amw:U370_02815 | -
Enoyl-Coa Hydratase (C6:0) | (S)-Hydroxyhexanoyl-CoA <=> (2E)-Hexenoyl-CoA + H2O | cytosol | 4.2.1.-, 4.2.1.17, 4.2.1.74 | dex:HWD60_13890 | -
3-Hydroxyacyl-Coa Dehydrogenase (C14:0) | 3-Oxotetradecanoyl-CoA + NADH + H+ <=> NAD + (S)-3-Hydroxytetradecanoyl-CoA | cytosol | 1.1.1.211, 1.1.1.35 | amw:U370_02815 | -
Enoyl-Coa Hydratase (C14:0) | (S)-3-Hydroxytetradecanoyl-CoA <=> (2E)-Tetradecenoyl-CoA + H2O | cytosol | 4.2.1.17, 4.2.1.74 | dex:HWD60_13890 | -

Genes: dex:HWD60_13890, amw:U370_02815

Subsystem: Fatty acid elongation